One subsystem of Path2Models BMID000000141828, a genome-scale metabolic model of Dehalococcoides sp. (strain GT): 1 reaction and 2 genes.
The model assigns no subsystems; reactions are grouped by the KEGG pathway of their KEGG reaction, so a group may be only a fragment of its pathway. Arrows are two-way because the pipeline did not curate directions.

1. D-alanine:D-alanine ligase (ADP-forming), EC 6.3.2.4
   H(+) + D-alanyl-D-alanine + ADP + phosphate <-> 2 D-alanine zwitterion + ATP  (intracellular)
   Genes: DehalGT_0564 or MetaCyc_GHAK_572_MONOMER

Genes: DehalGT_0564, MetaCyc_GHAK_572_MONOMER

Subsystem: Peptidoglycan biosynthesis